82135.84 (emmamglass/bacterialvaginosis_interactions): Peptidoglycan biosynthesis
Organism: Fannyhessea vaginae
7 reactions and 10 genes.
The model file names no subsystems; reactions are grouped by the subsystem or pathway that their identifiers have in BiGG, VMH, KEGG or MetaCyc, so a group may be only a fragment of its pathway.
Identifiers like ols:Olsu_1494 are KEGG genes, often of other species, which seem to stand in for this genome's matching genes.

reaction | equation | compartment | EC | gene rule | PMID
rxn03901_c: Undecaprenyl-diphosphate phosphohydrolase | Bactoprenyl diphosphate + H2O -> Undecaprenylphosphate + Phosphate + 2 H+ | cytosol | 3.6.1.27 | ols:Olsu_1494 or psed:DM292_00360 or bpsp:AH67_00815 | -
rxn03903_c: Udpmurac(Oyl-L-Ala-D-Gamma-Glu-L-Lys-D-Ala-D-Ala):Undecaprenyl-Phosphate Phospho-N-Acetylmuramoyl-Pentapeptide-Transferase | UDPMurAc(oyl-L-Ala-D-gamma-Glu-L-Lys-D-Ala-D-Ala) + Undecaprenylphosphate <-> MurAc(oyl-L-Ala-D-gamma-Glu-L-Lys-D-Ala-D-Ala)-diphospho- undecaprenol + UMP | cytosol | 2.7.8.13 | ols:Olsu_1101 | -
rxn03904_c: Udp-N-Acetylmuramoyl-L-Alanyl-Gamma-D-Glutamyl-Meso-2,6-Diaminopimeloyl-D-Alanyl-D-Alanine:Undecaprenyl-Phosphate Phospho-N-Acetylmuramoyl-Pentapeptide-Transferase | Undecaprenylphosphate + UDP-N-acetylmuramoyl-L-alanyl-D-glutamyl-6-carboxy-L-lysyl-D-alanyl- D-alanine <-> UMP + Undecaprenyl-diphospho-N-acetylmuramoyl-L-alanyl-D-glutamyl-meso-2-6-diaminopimeloyl-D-alanyl-D-alanine | cytosol | 2.7.8.13 | ols:Olsu_1101 | -
rxn03408_c: Udp-N-Acetyl-D-Glucosamine:Undecaprenyl-Diphospho-N-Acetylmuramoyl-L-Alanyl-Gamma-D-Glutamyl-Meso-2,6-Diaminopimeloyl-D-Alanyl-D-Alanine 4-Beta-N-Acetylglucosaminlytransferase | Undecaprenyl-diphospho-N-acetylmuramoyl-L-alanyl-D-glutamyl-meso-2-6-diaminopimeloyl-D-alanyl-D-alanine + UDP-N-acetylglucosamine <-> Undecaprenyl-diphospho-N-acetylmuramoyl--N-acetylglucosamine-L-ala-D-glu-meso-2-6-diaminopimeloyl-D-ala-D-ala + UDP | cytosol | 2.4.1.227 | olo:ADJ70_10080 or lxy:O159_16300 | -
rxn03933_c: Udp-N-Acetyl-D-Glucosamine:N-Acetyl-Alpha-D-Muramyl(Oyl-L-Ala-Gamma-D-Glu-L-Lys-D-Ala-D-Ala)-Diphosphoundecaprenol 4-Beta-N-Acetylglucosaminlytransferase | MurAc(oyl-L-Ala-D-gamma-Glu-L-Lys-D-Ala-D-Ala)-diphospho- undecaprenol + UDP-N-acetylglucosamine <-> Undecaprenyl-diphospho-N-acetylmuramoyl-(N-acetylglucosamine)-L-alanyl-gamma-D-glutamyl-L-lysyl-D-alanyl-D-alanine + UDP | cytosol | 2.4.1.227 | olo:ADJ70_10080 or lxy:O159_16300 | -
rxn02009_c: Udp-N-Acetylmuramoyl-L-Alanyl-D-Glutamate:L-Lysine Gamma-Ligase (Adp-Forming) | L-Lysine + UDP-N-acetylmuramoyl-L-alanyl-D-glutamate + ATP -> UDP-N-acetylmuramoyl-L-alanyl-D-glutamyl-L-lysine + ADP + Phosphate + H+ | cytosol | 6.3.2.7 | olo:ADJ70_02405 | -
rxn03140_c: Udp-N-Acetylmuramoyl-L-Alanyl-D-Glutamyl-L-Lysine:Alanyl-D-Alanine Ligase (Adp-Forming) | ATP + Ala-Ala + UDP-N-acetylmuramoyl-L-alanyl-D-glutamyl-L-lysine <-> UDP-N-acetylmuramoyl-L-alanyl-D-glutamyl-L-lysyl-D-alanyl-D-alanine + ADP + Phosphate + H+ | cytosol | 6.3.2.10 | halk:CUU95_12670 or slac:SKTS_14590 or ols:Olsu_1102 | -